Lipoic acid metabolism in an organism or community that the file does not name
Subsystem of workspaceWorkingMsiModel25Aug (franciscozorrilla/Chalmers-iGEM2018), a genome-scale metabolic model of an organism or community that the file does not name. It holds 5 reactions.

reaction | equation | compartment | EC | gene rule | PMID
HMR_6398 | m01371c + m02394c → m02398c + m02759c | several | 2.7.7.63 | - | -
HMR_6400 | 2 m02039c + m02643c + 2 m02682c + 2 m02877c → 2 m01098c + m02397c + 2 m02471c + 2 m02681c | several | 2.8.1.8, 2.3.1.181 | - | -
HMR_6401 | m01350c + m02397c → m00184c + m00209c | several | 2.3.1.181 | - | -
HMR_6402 | m01350c + m02643c → m00184c + m00210c | several | 2.3.1.181 | - | -
HMR_6403 | m00210c + 2 m02039c + 2 m02682c + 2 m02877c → m00209c + 2 m01098c + 2 m02471c + 2 m02681c | several | 2.8.1.8 | - | -